A KEGG organism pathway
Organism: Chryseobacterium camelliae (Prokaryotes > Bacteria > Bacteroidota > Chryseobacterium)
Genes are placed on KEGG's reference pathway by orthology. The organism may not use every step.

Reaction sequence 1
1) Acetyl-[acyl-carrier protein] + Malonyl-[acyl-carrier protein] => Acetoacetyl-[acp]. Acetyl-[acyl-carrier protein] + Malonyl-[acyl-carrier protein] <=> Acetoacetyl-[acp] + CO2 + Acyl-carrier protein (R04355, EC 2.3.1.179, 2.3.1.41). Catalysed by 3-oxoacyl-[acyl-carrier-protein] synthase I: PFY12_08150; 3-oxoacyl-[acyl-carrier-protein] synthase II: fabF (PFY12_07095), PFY12_08085, fabF (PFY12_10470).
2) Acetoacetyl-[acp] => (3R)-3-Hydroxybutanoyl-[acyl-carrier protein]. (3R)-3-Hydroxybutanoyl-[acyl-carrier protein] + NADP+ <=> Acetoacetyl-[acp] + NADPH + H+ (R04533, EC 1.1.1.100). Catalysed by 3-oxoacyl-[acyl-carrier protein] reductase: fabG (PFY12_08155), fabG (PFY12_09490).
3) (3R)-3-Hydroxybutanoyl-[acyl-carrier protein] => But-2-enoyl-[acyl-carrier protein]. (3R)-3-Hydroxybutanoyl-[acyl-carrier protein] <=> But-2-enoyl-[acyl-carrier protein] + H2O (R04428, EC 4.2.1.59). Catalysed by 3-hydroxyacyl-[acyl-carrier-protein] dehydratase: PFY12_08115; UDP-3-O-[3-hydroxymyristoyl] N-acetylglucosamine deacetylase / 3-hydroxyacyl-[acyl-carrier-protein] dehydratase: PFY12_05215.
4) But-2-enoyl-[acyl-carrier protein] => Butyryl-[acp]. Butyryl-[acp] + NAD+ <=> But-2-enoyl-[acyl-carrier protein] + NADH + H+ (R04429, EC 1.3.1.9). Catalysed by enoyl-[acyl-carrier protein] reductase I: PFY12_01310; enoyl-[acyl-carrier protein] reductase II: PFY12_14330. Alternatively: Butyryl-[acp] + NADP+ <=> But-2-enoyl-[acyl-carrier protein] + NADPH + H+ (R04430, EC 1.3.1.10). Catalysed by enoyl-[acyl-carrier protein] reductase I: PFY12_01310.
5) Butyryl-[acp] + Malonyl-[acyl-carrier protein] => 3-Oxohexanoyl-[acp]. Butyryl-[acp] + Malonyl-[acyl-carrier protein] <=> 3-Oxohexanoyl-[acp] + CO2 + Acyl-carrier protein (R04952, EC 2.3.1.179, 2.3.1.41). Catalysed by 3-oxoacyl-[acyl-carrier-protein] synthase I: PFY12_08150; 3-oxoacyl-[acyl-carrier-protein] synthase II: fabF, PFY12_08085.
6) 3-Oxohexanoyl-[acp] => (3R)-3-Hydroxyhexanoyl-[acyl-carrier protein]. (3R)-3-Hydroxyhexanoyl-[acyl-carrier protein] + NADP+ <=> 3-Oxohexanoyl-[acp] + NADPH + H+ (R04953, EC 1.1.1.100). Catalysed by 3-oxoacyl-[acyl-carrier protein] reductase: fabG.
7) (3R)-3-Hydroxyhexanoyl-[acyl-carrier protein] => trans-Hex-2-enoyl-[acp]. (3R)-3-Hydroxyhexanoyl-[acyl-carrier protein] <=> trans-Hex-2-enoyl-[acp] + H2O (R04954, EC 4.2.1.59). Catalysed by 3-hydroxyacyl-[acyl-carrier-protein] dehydratase: PFY12_08115; UDP-3-O-[3-hydroxymyristoyl] N-acetylglucosamine deacetylase / 3-hydroxyacyl-[acyl-carrier-protein] dehydratase: PFY12_05215.
8) trans-Hex-2-enoyl-[acp] => Hexanoyl-[acp]. Hexanoyl-[acp] + NAD+ <=> trans-Hex-2-enoyl-[acp] + NADH + H+ (R04955, EC 1.3.1.9). Catalysed by enoyl-[acyl-carrier protein] reductase I: PFY12_01310; enoyl-[acyl-carrier protein] reductase II: PFY12_14330. Alternatively: Hexanoyl-[acp] + NADP+ <=> trans-Hex-2-enoyl-[acp] + NADPH + H+ (R04956, EC 1.3.1.10). Catalysed by enoyl-[acyl-carrier protein] reductase I: PFY12_01310.
9) Hexanoyl-[acp] + Malonyl-[acyl-carrier protein] => 3-Oxooctanoyl-[acp]. Hexanoyl-[acp] + Malonyl-[acyl-carrier protein] <=> 3-Oxooctanoyl-[acp] + CO2 + Acyl-carrier protein (R04957, EC 2.3.1.179, 2.3.1.41). Catalysed by 3-oxoacyl-[acyl-carrier-protein] synthase I: PFY12_08150; 3-oxoacyl-[acyl-carrier-protein] synthase II: fabF, PFY12_08085.
10) 3-Oxooctanoyl-[acp] => (3R)-3-Hydroxyoctanoyl-[acyl-carrier protein]. (3R)-3-Hydroxyoctanoyl-[acyl-carrier protein] + NADP+ <=> 3-Oxooctanoyl-[acp] + NADPH + H+ (R04536, EC 1.1.1.100). Catalysed by 3-oxoacyl-[acyl-carrier protein] reductase: fabG.
11) (3R)-3-Hydroxyoctanoyl-[acyl-carrier protein] => trans-Oct-2-enoyl-[acp]. (3R)-3-Hydroxyoctanoyl-[acyl-carrier protein] <=> trans-Oct-2-enoyl-[acp] + H2O (R04537, EC 4.2.1.59). Catalysed by 3-hydroxyacyl-[acyl-carrier-protein] dehydratase: PFY12_08115; UDP-3-O-[3-hydroxymyristoyl] N-acetylglucosamine deacetylase / 3-hydroxyacyl-[acyl-carrier-protein] dehydratase: PFY12_05215.
12) trans-Oct-2-enoyl-[acp] => Octanoyl-[acp]. Octanoyl-[acp] + NAD+ <=> trans-Oct-2-enoyl-[acp] + NADH + H+ (R04958, EC 1.3.1.9). Catalysed by enoyl-[acyl-carrier protein] reductase I: PFY12_01310; enoyl-[acyl-carrier protein] reductase II: PFY12_14330. Alternatively: Octanoyl-[acp] + NADP+ <=> trans-Oct-2-enoyl-[acp] + NADPH + H+ (R04959, EC 1.3.1.10). Catalysed by enoyl-[acyl-carrier protein] reductase I: PFY12_01310.
13) Octanoyl-[acp] + Malonyl-[acyl-carrier protein] => 3-Oxodecanoyl-[acp]. Octanoyl-[acp] + Malonyl-[acyl-carrier protein] <=> 3-Oxodecanoyl-[acp] + CO2 + Acyl-carrier protein (R04960, EC 2.3.1.179, 2.3.1.41). Catalysed by 3-oxoacyl-[acyl-carrier-protein] synthase I: PFY12_08150; 3-oxoacyl-[acyl-carrier-protein] synthase II: fabF, PFY12_08085.
14) 3-Oxodecanoyl-[acp] => (3R)-3-Hydroxydecanoyl-[acyl-carrier protein]. (3R)-3-Hydroxydecanoyl-[acyl-carrier protein] + NADP+ <=> 3-Oxodecanoyl-[acp] + NADPH (R04534, EC 1.1.1.100). Catalysed by 3-oxoacyl-[acyl-carrier protein] reductase: fabG.
15) (3R)-3-Hydroxydecanoyl-[acyl-carrier protein] => trans-Dec-2-enoyl-[acp]. (3R)-3-Hydroxydecanoyl-[acyl-carrier protein] <=> trans-Dec-2-enoyl-[acp] + H2O (R04535, EC 4.2.1.59). Catalysed by 3-hydroxyacyl-[acyl-carrier-protein] dehydratase: PFY12_08115; UDP-3-O-[3-hydroxymyristoyl] N-acetylglucosamine deacetylase / 3-hydroxyacyl-[acyl-carrier-protein] dehydratase: PFY12_05215.
16) trans-Dec-2-enoyl-[acp] => Decanoyl-[acp]. Decanoyl-[acp] + NAD+ <=> trans-Dec-2-enoyl-[acp] + NADH + H+ (R04961, EC 1.3.1.9). Catalysed by enoyl-[acyl-carrier protein] reductase I: PFY12_01310; enoyl-[acyl-carrier protein] reductase II: PFY12_14330. Alternatively: Decanoyl-[acp] + NADP+ <=> trans-Dec-2-enoyl-[acp] + NADPH + H+ (R04962, EC 1.3.1.10). Catalysed by enoyl-[acyl-carrier protein] reductase I: PFY12_01310.
17) Decanoyl-[acp] + Malonyl-[acyl-carrier protein] => 3-Oxododecanoyl-[acp]. Decanoyl-[acp] + Malonyl-[acyl-carrier protein] <=> 3-Oxododecanoyl-[acp] + CO2 + Acyl-carrier protein (R04963, EC 2.3.1.179, 2.3.1.41). Catalysed by 3-oxoacyl-[acyl-carrier-protein] synthase I: PFY12_08150; 3-oxoacyl-[acyl-carrier-protein] synthase II: fabF, PFY12_08085.
18) 3-Oxododecanoyl-[acp] => (3R)-3-Hydroxydodecanoyl-[acyl-carrier protein]. (3R)-3-Hydroxydodecanoyl-[acyl-carrier protein] + NADP+ <=> 3-Oxododecanoyl-[acp] + NADPH + H+ (R04964, EC 1.1.1.100). Catalysed by 3-oxoacyl-[acyl-carrier protein] reductase: fabG.
19) (3R)-3-Hydroxydodecanoyl-[acyl-carrier protein] => trans-Dodec-2-enoyl-[acp]. (3R)-3-Hydroxydodecanoyl-[acyl-carrier protein] <=> trans-Dodec-2-enoyl-[acp] + H2O (R04965, EC 4.2.1.59). Catalysed by 3-hydroxyacyl-[acyl-carrier-protein] dehydratase: PFY12_08115; UDP-3-O-[3-hydroxymyristoyl] N-acetylglucosamine deacetylase / 3-hydroxyacyl-[acyl-carrier-protein] dehydratase: PFY12_05215.
20) trans-Dodec-2-enoyl-[acp] => Dodecanoyl-[acyl-carrier protein]. Dodecanoyl-[acyl-carrier protein] + NAD+ <=> trans-Dodec-2-enoyl-[acp] + NADH + H+ (R04724, EC 1.3.1.9). Catalysed by enoyl-[acyl-carrier protein] reductase I: PFY12_01310; enoyl-[acyl-carrier protein] reductase II: PFY12_14330. Alternatively: Dodecanoyl-[acyl-carrier protein] + NADP+ <=> trans-Dodec-2-enoyl-[acp] + NADPH + H+ (R04725, EC 1.3.1.10). Catalysed by enoyl-[acyl-carrier protein] reductase I: PFY12_01310.
21) Dodecanoyl-[acyl-carrier protein] + Malonyl-[acyl-carrier protein] => 3-Oxotetradecanoyl-[acp]. Dodecanoyl-[acyl-carrier protein] + Malonyl-[acyl-carrier protein] <=> 3-Oxotetradecanoyl-[acp] + CO2 + Acyl-carrier protein (R04726, EC 2.3.1.179, 2.3.1.41). Catalysed by 3-oxoacyl-[acyl-carrier-protein] synthase I: PFY12_08150; 3-oxoacyl-[acyl-carrier-protein] synthase II: fabF, PFY12_08085.
22) 3-Oxotetradecanoyl-[acp] => (3R)-3-Hydroxytetradecanoyl-[acyl-carrier protein]. (3R)-3-Hydroxytetradecanoyl-[acyl-carrier protein] + NADP+ <=> 3-Oxotetradecanoyl-[acp] + NADPH + H+ (R04566, EC 1.1.1.100). Catalysed by 3-oxoacyl-[acyl-carrier protein] reductase: fabG.
23) (3R)-3-Hydroxytetradecanoyl-[acyl-carrier protein] => trans-Tetradec-2-enoyl-[acp]. (3R)-3-Hydroxytetradecanoyl-[acyl-carrier protein] <=> trans-Tetradec-2-enoyl-[acp] + H2O (R04568, EC 4.2.1.59). Catalysed by 3-hydroxyacyl-[acyl-carrier-protein] dehydratase: PFY12_08115; UDP-3-O-[3-hydroxymyristoyl] N-acetylglucosamine deacetylase / 3-hydroxyacyl-[acyl-carrier-protein] dehydratase: PFY12_05215.
24) trans-Tetradec-2-enoyl-[acp] => Tetradecanoyl-[acp]. Tetradecanoyl-[acp] + NAD+ <=> trans-Tetradec-2-enoyl-[acp] + NADH + H+ (R04966, EC 1.3.1.9). Catalysed by enoyl-[acyl-carrier protein] reductase I: PFY12_01310; enoyl-[acyl-carrier protein] reductase II: PFY12_14330. Alternatively: Tetradecanoyl-[acp] + NADP+ <=> trans-Tetradec-2-enoyl-[acp] + NADPH + H+ (R04967, EC 1.3.1.10). Catalysed by enoyl-[acyl-carrier protein] reductase I: PFY12_01310.
25) Tetradecanoyl-[acp] + Malonyl-[acyl-carrier protein] => 3-Oxohexadecanoyl-[acp]. Tetradecanoyl-[acp] + Malonyl-[acyl-carrier protein] <=> 3-Oxohexadecanoyl-[acp] + CO2 + Acyl-carrier protein (R04968, EC 2.3.1.179, 2.3.1.41). Catalysed by 3-oxoacyl-[acyl-carrier-protein] synthase I: PFY12_08150; 3-oxoacyl-[acyl-carrier-protein] synthase II: fabF, PFY12_08085.
26) 3-Oxohexadecanoyl-[acp] => (3R)-3-Hydroxypalmitoyl-[acyl-carrier protein]. (3R)-3-Hydroxypalmitoyl-[acyl-carrier protein] + NADP+ <=> 3-Oxohexadecanoyl-[acp] + NADPH + H+ (R04543, EC 1.1.1.100). Catalysed by 3-oxoacyl-[acyl-carrier protein] reductase: fabG.
27) (3R)-3-Hydroxypalmitoyl-[acyl-carrier protein] => trans-Hexadec-2-enoyl-[acp]. (3R)-3-Hydroxypalmitoyl-[acyl-carrier protein] <=> trans-Hexadec-2-enoyl-[acp] + H2O (R04544, EC 4.2.1.59). Catalysed by 3-hydroxyacyl-[acyl-carrier-protein] dehydratase: PFY12_08115; UDP-3-O-[3-hydroxymyristoyl] N-acetylglucosamine deacetylase / 3-hydroxyacyl-[acyl-carrier-protein] dehydratase: PFY12_05215.
28) trans-Hexadec-2-enoyl-[acp] => Hexadecanoyl-[acp]. Hexadecanoyl-[acp] + NAD+ <=> trans-Hexadec-2-enoyl-[acp] + NADH + H+ (R04969, EC 1.3.1.9). Catalysed by enoyl-[acyl-carrier protein] reductase I: PFY12_01310; enoyl-[acyl-carrier protein] reductase II: PFY12_14330. Alternatively: Hexadecanoyl-[acp] + NADP+ <=> trans-Hexadec-2-enoyl-[acp] + NADPH + H+ (R04970, EC 1.3.1.10). Catalysed by enoyl-[acyl-carrier protein] reductase I: PFY12_01310.

Reaction sequence 2 (genes listed for only part of it)
1) Acetyl-CoA => Malonyl-CoA. ATP + Acetyl-CoA + HCO3- <=> ADP + Orthophosphate + Malonyl-CoA (R00742, EC 6.4.1.2). Catalysed by acetyl-CoA carboxylase, biotin carboxylase subunit: accC (PFY12_07540); acetyl-CoA carboxylase carboxyl transferase subunit alpha: PFY12_07620; acetyl-CoA carboxylase carboxyl transferase subunit beta: accD (PFY12_09775); acetyl-CoA carboxylase biotin carboxyl carrier protein: accB (PFY12_07535).
2) Malonyl-CoA => Malonyl-[acyl-carrier protein]. Malonyl-CoA + Acyl-carrier protein <=> CoA + Malonyl-[acyl-carrier protein] (R01626, EC 2.3.1.39). Catalysed by [acyl-carrier-protein] S-malonyltransferase: fabD (PFY12_11035).
3) From the substrate of step 1: Acetyl-CoA => Acetyl-[acyl-carrier protein]. Reaction R01624. No gene is listed for this step.
4) Acetyl-[acyl-carrier protein] + Malonyl-[acyl-carrier protein] => Acetoacetyl-[acp]. Reaction R04355 (PFY12_08150, fabF, PFY12_08085), as in step 1 of reaction sequence 1.
- Alternative to steps 3-4: Acetyl-CoA + Malonyl-[acyl-carrier protein] => Acetoacetyl-[acp]. Acetyl-CoA + Malonyl-[acyl-carrier protein] <=> Acetoacetyl-[acp] + CoA + CO2 (R10707, EC 2.3.1.180). Catalysed by 3-oxoacyl-[acyl-carrier-protein] synthase III: PFY12_00805, PFY12_04190, PFY12_08030, PFY12_15835.

Further reactions
- (S)-3-Hydroxyhexadecanoyl-CoA <=> 3-Oxopalmitoyl-CoA. (S)-3-Hydroxyhexadecanoyl-CoA + NAD+ <=> 3-Oxopalmitoyl-CoA + NADH + H+ (R04737, EC 1.1.1.35). Catalysed by 3-hydroxyacyl-CoA dehydrogenase: PFY12_01670.
- 3-Oxopalmitoyl-CoA <=> Tetradecanoyl-CoA + Acetyl-CoA. Tetradecanoyl-CoA + Acetyl-CoA <=> CoA + 3-Oxopalmitoyl-CoA (R03991, EC 2.3.1.16). Catalysed by acetyl-CoA acyltransferase: PFY12_01665.
- (S)-3-Hydroxytetradecanoyl-CoA <=> 3-Oxotetradecanoyl-CoA. (S)-3-Hydroxytetradecanoyl-CoA + NAD+ <=> 3-Oxotetradecanoyl-CoA + NADH (R04739, EC 1.1.1.35). Catalysed by 3-hydroxyacyl-CoA dehydrogenase: PFY12_01670.
- 3-Oxotetradecanoyl-CoA <=> Lauroyl-CoA + Acetyl-CoA. Lauroyl-CoA + Acetyl-CoA <=> CoA + 3-Oxotetradecanoyl-CoA (R03858, EC 2.3.1.16). Catalysed by acetyl-CoA acyltransferase: PFY12_01665.
- (S)-3-Hydroxydodecanoyl-CoA <=> 3-Oxododecanoyl-CoA. (S)-3-Hydroxydodecanoyl-CoA + NAD+ <=> 3-Oxododecanoyl-CoA + NADH + H+ (R04741, EC 1.1.1.35). Catalysed by 3-hydroxyacyl-CoA dehydrogenase: PFY12_01670.
- 3-Oxododecanoyl-CoA <=> Decanoyl-CoA + Acetyl-CoA. Decanoyl-CoA + Acetyl-CoA <=> CoA + 3-Oxododecanoyl-CoA (R04742, EC 2.3.1.16). Catalysed by acetyl-CoA acyltransferase: PFY12_01665.
- (S)-Hydroxydecanoyl-CoA <=> 3-Oxodecanoyl-CoA. (S)-Hydroxydecanoyl-CoA + NAD+ <=> 3-Oxodecanoyl-CoA + NADH + H+ (R04743, EC 1.1.1.35). Catalysed by 3-hydroxyacyl-CoA dehydrogenase: PFY12_01670.
- 3-Oxodecanoyl-CoA <=> Octanoyl-CoA + Acetyl-CoA. Octanoyl-CoA + Acetyl-CoA <=> CoA + 3-Oxodecanoyl-CoA (R03778, EC 2.3.1.16). Catalysed by acetyl-CoA acyltransferase: PFY12_01665.
- (S)-3-Hydroxyoctanoyl-CoA <=> 3-Oxooctanoyl-CoA. (S)-3-Hydroxyoctanoyl-CoA + NAD+ <=> 3-Oxooctanoyl-CoA + NADH + H+ (R04745, EC 1.1.1.35). Catalysed by 3-hydroxyacyl-CoA dehydrogenase: PFY12_01670.
- 3-Oxooctanoyl-CoA <=> Hexanoyl-CoA + Acetyl-CoA. Hexanoyl-CoA + Acetyl-CoA <=> CoA + 3-Oxooctanoyl-CoA (R04747, EC 2.3.1.16). Catalysed by acetyl-CoA acyltransferase: PFY12_01665.
- (S)-Hydroxyhexanoyl-CoA <=> 3-Oxohexanoyl-CoA. (S)-Hydroxyhexanoyl-CoA + NAD+ <=> 3-Oxohexanoyl-CoA + NADH + H+ (R04748, EC 1.1.1.35). Catalysed by 3-hydroxyacyl-CoA dehydrogenase: PFY12_01670.
- 3-Oxohexanoyl-CoA <=> Butanoyl-CoA + Acetyl-CoA. Acetyl-CoA + Butanoyl-CoA <=> CoA + 3-Oxohexanoyl-CoA (R01177, EC 2.3.1.16, 2.3.1.9). Catalysed by acetyl-CoA C-acetyltransferase: PFY12_02650, PFY12_10480; acetyl-CoA acyltransferase: PFY12_01665.
- (S)-3-Hydroxybutanoyl-CoA <=> Acetoacetyl-CoA. (S)-3-Hydroxybutanoyl-CoA + NAD+ <=> Acetoacetyl-CoA + NADH + H+ (R01975, EC 1.1.1.35). Catalysed by 3-hydroxyacyl-CoA dehydrogenase: PFY12_01670.
- Acetoacetyl-CoA <=> Acetyl-CoA. 2 Acetyl-CoA <=> CoA + Acetoacetyl-CoA (R00238, EC 2.3.1.16, 2.3.1.9). Catalysed by acetyl-CoA C-acetyltransferase: PFY12_02650, PFY12_10480; acetyl-CoA acyltransferase: PFY12_01665.
- Hexadecanoic acid => Palmitoyl-CoA. ATP + Hexadecanoic acid + CoA <=> AMP + Palmitoyl-CoA + Diphosphate (R01280, EC 6.2.1.3). Catalysed by long-chain-fatty-acid---CoA ligase: PFY12_04380, PFY12_15280.
- Hexadecanoyl-[acp] => 3-Oxostearoyl-[acp]. Hexadecanoyl-[acp] + Malonyl-[acyl-carrier protein] <=> 3-Oxostearoyl-[acp] + Acyl-carrier protein + CO2 (R07762, EC 2.3.1.179, 2.3.1.41). Catalysed by 3-oxoacyl-[acyl-carrier-protein] synthase I: PFY12_08150; 3-oxoacyl-[acyl-carrier-protein] synthase II: fabF, PFY12_08085.
- 3-Oxostearoyl-[acp] => (3R)-3-Hydroxyoctadecanoyl-[acyl-carrier protein]. 3-Oxostearoyl-[acp] + NADPH + H+ <=> (3R)-3-Hydroxyoctadecanoyl-[acyl-carrier protein] + NADP+ (R07763, EC 1.1.1.100). Catalysed by 3-oxoacyl-[acyl-carrier protein] reductase: fabG.
- (3R)-3-Hydroxyoctadecanoyl-[acyl-carrier protein] => (2E)-Octadecenoyl-[acp]. (3R)-3-Hydroxyoctadecanoyl-[acyl-carrier protein] <=> (2E)-Octadecenoyl-[acp] + H2O (R07764, EC 2.3.1.-, 4.2.1.-). Catalysed by 3-hydroxyacyl-[acyl-carrier-protein] dehydratase: PFY12_08115.
- (2E)-Octadecenoyl-[acp] => Octadecanoyl-[acyl-carrier protein]. (2E)-Octadecenoyl-[acp] + NADH + H+ <=> Octadecanoyl-[acyl-carrier protein] + NAD+ (R07765, EC 1.3.1.9). Catalysed by enoyl-[acyl-carrier protein] reductase I: PFY12_01310; enoyl-[acyl-carrier protein] reductase II: PFY12_14330.
- Links Octadecanoyl-[acyl-carrier protein] and Oleoyl-[acyl-carrier protein]. Octadecanoyl-[acyl-carrier protein] + 2 Reduced ferredoxin + Oxygen + 2 H+ <=> Oleoyl-[acyl-carrier protein] + 2 Oxidized ferredoxin + 2 H2O (R03370, EC 1.14.19.2). Catalysed by acyl-[acyl-carrier protein] desaturase: PFY12_01370.

The pathway described above: Fatty acid metabolism - Chryseobacterium camelliae
KEGG pathway ccab01212
Class: Pathway map

Modules complete in this genome
- beta-Oxidation, acyl-CoA synthesis (M00086)
- Fatty acid biosynthesis, initiation (M00082)
- Fatty acid biosynthesis, elongation (M00083)
